L_lactis_fbc (behzadk/ParaGEM): NAD Metabolism
Organism: an organism or community that the file does not name
5 reactions and 3 genes.
The model file names no subsystems; reactions are grouped by the subsystem or pathway that their identifiers have in BiGG, VMH, KEGG or MetaCyc, so a group may be only a fragment of its pathway.

reaction | equation | compartment | EC | gene rule | PMID
Nicotinate-mononucleotide adenylyltransferase | ATP + Deamino-NAD+ + L-Glutamine + H2O -> AMP + L-Glutamate + H+ + NAD+ + Diphosphate | cytosol | 6.3.5.1 | AAK04935_1 | -
Nicotinamide ribonucleotide phosphohydrolase | H2O + NMN -> Phosphate + N Ribosylnicotinamide C11H15N2O5 | cytosol | 3.1.3.5 | AAK04275_1 | -
Purine nucleoside phosphorylase | Phosphate + N Ribosylnicotinamide C11H15N2O5 <-> H+ + Nicotinamide + Alpha-D-Ribose 1-phosphate | cytosol | 2.4.2.1 | AAK05029_1 | -
Nicotinate D-ribonucleotide synthase (ATP) | ATP + Nicotinate D-ribonucleoside -> ADP + H+ + Nicotinate D-ribonucleotide | cytosol | 2.7.1.173 | AAK04275_1 | -
5'-nucleotidase | H2O + Nicotinate D-ribonucleotide -> Phosphate + Nicotinate D-ribonucleoside | cytosol | 3.1.3.5 | - | -

Genes: AAK04935_1, AAK04275_1, AAK05029_1